Taibaiella (asaldivar93/cobra): genome-scale metabolic model of an organism or community that the file does not name
File Tala.xml in the GitHub repository asaldivar93/cobra.

The model has 1400 reactions, 1265 metabolites and 2911 genes. Metabolites by compartment: cytosol 1119, extracellular 95, periplasm 47, intramembrane 4.
The model file names no subsystems; reactions are grouped by the subsystem or pathway that their identifiers have in BiGG, VMH, KEGG or MetaCyc, so a group may be only a fragment of its pathway.

Subsystems (reactions, genes):
- Reactions with no subsystem: 1169, 2644
- Transport: 122, 275
- Exchange and demand reactions: 109, 0

Biomass reaction _BIOMASS_Tala: 0.73224 Amino_Acids + 0.73224 FAME + 0.73224 Phospholipids + 0.73224 Intracellular_Metabolites + 0.73224 Cofactors + 0.73224 Peptidoglycan + 0.73224 RNA + 0.73224 DNA + 0.73224 Ectoine + 0.73224 Carbohydrates + 0.0063 ATP + 0.0063 H2O + 0.001 Nicotinamide adenine dinucleotide phosphate - reduced + 0.002 Nicotinamide adenine dinucleotide - reduced => biomass + 0.0063 ADP + 0.0063 Phosphate + 0.00772769 PROTON cy + 0.001 Nicotinamide adenine dinucleotide phosphate + 0.002 Nicotinamide adenine dinucleotide